One subsystem of SRR9206146.asm1 (Gibbons-Lab/2021_microbiome_course_data), a genome-scale metabolic model of an organism or community that the file does not name: 17 reactions and 24 genes.
The model file names no subsystems; reactions are grouped by the subsystem or pathway that their identifiers have in BiGG, VMH, KEGG or MetaCyc, so a group may be only a fragment of its pathway.

1. 3-sulfino-alanine transaminase (irreversible), EC 2.6.1.1
   3-Sulfino-L-alanine + 2-Oxoglutarate + H+ <=> 3-Sulfinopyruvate + L-Glutamate  (cytosol)
   Genes: k141_260_52 or k141_457_2
   MetaNetX MNXR94980

2. Alanyl aminopeptidase (cys-gly), EC 3.4.11.1, 3.4.11.2, 3.4.11.23, 3.4.13.-, 3.4.13.18
   Cys Gly + H2O => L-Cysteine + Glycine  (cytosol)
   Genes: k141_237_56 or k141_517_36 or k141_69_12 or (k141_268_20 and k141_485_6)
   Rhea 28783, 28784; KEGG R00899; MetaNetX MNXR95828

3. Cysteine Desulfhydrase, EC 4.4.1.1, 4.4.1.28, 4.4.1.8
   L-Cysteine + H2O => Hydrogen sulfide + Ammonium + Pyruvate  (cytosol)
   Genes: k141_202_19 or k141_260_68 or k141_423_23
   Rhea 24931, 24932; KEGG R00782; MetaNetX MNXR96994

4. Cysteine synthase, EC 2.5.1.47, 2.5.1.65
   O-Acetyl-L-serine + Hydrogen sulfide => Acetate + L-Cysteine + H+  (cytosol)
   Genes: k141_134_49 or k141_202_19 or k141_71_7
   Rhea 14829, 14830; KEGG R00897; MetaNetX MNXR97007

5. Cysteine desulfurase
   L-Cysteine <=> L-Alanine + Sulfur  (cytosol)
   Genes: k141_528_5
   MetaNetX MNXR138195

6. Cysteine transaminase, EC 2.6.1.1, 2.6.1.3
   2-Oxoglutarate + L-Cysteine => L-Glutamate + Mercaptopyruvate  (cytosol)
   Genes: k141_218_7 or k141_260_52 or k141_457_2
   Rhea 17441, 17442; KEGG R00895, R00896; MetaNetX MNXR96990

7. Cysteine synthase, EC 2.5.1.47, 2.5.1.65
   O-Acetyl-L-serine + Hydrogen sulfide => Acetate + L-Cysteine + H+  (cytosol)
   Genes: k141_71_7
   Rhea 14829, 14830; KEGG R00897; MetaNetX MNXR97007

8. ASPA2
   3-Sulfino-L-alanine + 2-Oxoglutarate + H+ => 3-Sulfinopyruvate + L-Glutamate  (cytosol)
   Genes: k141_457_2

9. Sulfate adenyltransferase, EC 2.7.7.4
   ATP + GTP + H2O + Sulfate => Adenosine 5'-phosphosulfate + GDP + Phosphate + Diphosphate  (cytosol)
   Genes: k141_168_19 and k141_168_20
   MetaNetX MNXR104241

10. Adenylyl-sulfate kinase, EC 2.7.1.25
   Adenosine 5'-phosphosulfate + ATP => ADP + H+ + 3'-Phosphoadenylyl sulfate  (cytosol)
   Genes: k141_168_19 or k141_168_21 or (k141_168_19 and k141_168_20)
   Rhea 24152, 24153; KEGG R00509; MetaNetX MNXR95159

11. Phosphoadenylyl-sulfate reductase (thioredoxin), EC 1.8.4.8
   3'-Phosphoadenylyl sulfate + Reduced thioredoxin => 2 H+ + Adenosine 3',5'-bisphosphate + Sulfite + Oxidized thioredoxin  (cytosol)
   Genes: k141_109_2 or k141_532_149 or k141_54_28
   KEGG R02021; MetaNetX MNXR102376

12. 3',5'-bisphosphate nucleotidase, EC 3.1.3.7, 3.1.3.97
   H2O + Adenosine 3',5'-bisphosphate => AMP + Phosphate  (cytosol)
   Genes: k141_168_23
   Rhea 10040, 10041; KEGG R00188; MetaNetX MNXR96321

13. Sulfite reductase (NADPH2), EC 1.8.1.2
   5 H+ + 3 NADPH + Sulfite => 3 H2O + Hydrogen sulfide + 3 NADP+  (cytosol)
   Genes: k141_224_9
   Rhea 13801, 13802; KEGG R00858; MetaNetX MNXR104650

14. Serine O-acetyltransferase, EC 2.3.1.30
   Acetyl-CoA + L-Serine <=> O-Acetyl-L-serine + CoA  (cytosol)
   Genes: k141_337_53
   Rhea 24560, 24561; KEGG R00586; MetaNetX MNXR104275

15. Cysteine synthase  Thiosulfate, EC 2.5.1.47, 2.5.1.49, 4.2.99.8
   O-Acetyl-L-serine + Reduced thioredoxin + Thiosulfate => Acetate + L-Cysteine + H+ + Sulfite + Oxidized thioredoxin  (cytosol)
   Genes: k141_202_19 or k141_71_7
   KEGG R04859; MetaNetX MNXR95636

16. O-acetyl-L-serine sulfhydrylase, EC 2.5.1.47
   O-Acetyl-L-serine + Thiosulfate => Acetate + S-Sulfo-L-cysteine  (cytosol)
   Genes: k141_335_38 or k141_71_7
   Rhea 30891, 30892; KEGG R03132; MetaNetX MNXR95415

17. S-sulfo-L-cysteine sulfite lyase
   2 Reduced glutathione + S-Sulfo-L-cysteine => L-Cysteine + Oxidized glutathione + H+ + Sulfite  (cytosol)
   MetaNetX MNXR104299

Subsystem: Cysteine Metabolism